One subsystem of 1156433.12 (emmamglass/ProbioticsAndWomensHealth), a genome-scale metabolic model of Streptococcus ilei: 35 reactions and 13 genes.
The model file names no subsystems; reactions are grouped by the subsystem or pathway that their identifiers have in BiGG, VMH, KEGG or MetaCyc, so a group may be only a fragment of its pathway.
Gene identifiers with a prefix, such as ski:D7D50_00870, appear to be sequence matches in KEGG and can belong to other species.

1. 2enoyl-acp reductase (c4:0), EC 1.3.1.9, 2.3.1.86
   Butyryl-ACP + NAD ⇌ But-2-enoyl-[acyl-carrier protein] + NADH + 2 H+  (cytosol)
   Genes: ski:D7D50_00870

2. Crotonoyl-[Acyl-Carrier-Protein] Hydratase, EC 4.2.1.58
   (R)-3-Hydroxybutanoyl-[acyl-carrier protein] ⇌ H2O + But-2-enoyl-[acyl-carrier protein]  (cytosol)
   Genes: sig:N596_09355

3. C-acyltransferase(decarboxylating, oxoacyl- and enoyl-reducing), EC 1.3.1.9, 2.3.1.86
   Myristoyl-ACP + NAD ⇌ (2E)-Tetradecenoyl-[acp] + NADH + 2 H+  (cytosol)
   Genes: ski:D7D50_00870

4. Fatty-Acid Synthase, EC 2.3.1.85, 2.3.1.86, 4.2.1.59
   HMA ⇌ H2O + (2E)-Tetradecenoyl-[acp]  (cytosol)
   Genes: sig:N596_09355

5. Trans Dodec-2-Enoyl-[Acp] Reductase, EC 1.3.1.9, 2.3.1.86
   Dodecanoyl-ACP + NAD ⇌ (2E)-Dodecenoyl-[acp] + NADH + 2 H+  (cytosol)
   Genes: ski:D7D50_00870

6. Fatty-Acid Synthase, EC 2.3.1.85, 2.3.1.86, 4.2.1.58
   D-3-Hydroxydodecanoyl-[acp] ⇌ H2O + (2E)-Dodecenoyl-[acp]  (cytosol)
   Genes: sig:N596_09355

7. 2enoyl-acp reductase (c16:0), EC 1.3.1.9, 2.3.1.86
   hexadecanoyl-acp + NAD ⇌ (2E)-Hexadecenoyl-[acp] + NADH + H+  (cytosol)
   Genes: ski:D7D50_00870

8. Fatty-Acid Synthase, EC 2.3.1.85, 2.3.1.86, 4.2.1.61
   R-3-hydroxypalmitoyl-acyl-carrierprotein- + 2 H+ ⇌ H2O + (2E)-Hexadecenoyl-[acp]  (cytosol)
   Genes: sig:N596_09355

9. Trans Oct-2-Enoyl-[Acp] Reductase, EC 1.3.1.9, 2.3.1.86
   Octanoyl-ACP + NAD ⇌ (2E)-Octenoyl-[acp] + NADH + H+  (cytosol)
   Genes: ski:D7D50_00870

10. Fatty-Acid Synthase, EC 2.3.1.85, 2.3.1.86, 4.2.1.58
   (R)-3-Hydroxyoctanoyl-[acyl-carrier protein] ⇌ H2O + (2E)-Octenoyl-[acp]  (cytosol)
   Genes: sig:N596_09355

11. 2enoyl-acp reductase (c10:0), EC 1.3.1.9, 2.3.1.86
   Decanoyl-ACP + NAD ⇌ (2E)-Decenoyl-[acp] + NADH + 2 H+  (cytosol)
   Genes: ski:D7D50_00870

12. Fatty-Acid Synthase, EC 2.3.1.85, 2.3.1.86, 4.2.1.58
   (R)-3-Hydroxydecanoyl-[acyl-carrier protein] ⇌ H2O + H+ + (2E)-Decenoyl-[acp]  (cytosol)
   Genes: sig:N596_09355

13. decenoyl-[acyl-carrier-protein] delta2-trans-delta3-cis-isomerase, EC 5.3.3.14
   (2E)-Decenoyl-[acp] ⇌ cis-3-Decenoyl-[acyl-carrier protein]  (cytosol)
   Genes: sig:N596_09310

14. Trans Hex-2-Enoyl-[Acp]-Reductase, EC 1.3.1.9, 2.3.1.86
   Hexanoyl-ACP + NAD ⇌ (2E)-Hexenoyl-[acp] + NADH + H+  (cytosol)
   Genes: ski:D7D50_00870

15. Fatty-Acid Synthase, EC 2.3.1.85, 2.3.1.86, 4.2.1.58
   D-3-Hydroxyhexanoyl-[acp] ⇌ H2O + (2E)-Hexenoyl-[acp]  (cytosol)
   Genes: sig:N596_09355

16. ACCOACr, EC 6.4.1.2
   ATP + Acetyl-CoA + H2CO3 → Malonyl-CoA + ADP + Phosphate + H+  (cytosol)
   Genes: stra:ATM98_08840 or sig:N596_09365 or sip:N597_01320 or sip:N597_01310

17. FabD, EC 2.3.1.39, 2.3.1.85, 2.3.1.86
   H+ + Malonyl-CoA + ACP ⇌ CoA + Malonyl-acyl-carrierprotein-  (cytosol)
   Genes: sip:N597_01295

18. 3-oxo-hexanoyl-[acyl-carrier protein] synthase, EC 2.3.1.179, 2.3.1.180, 2.3.1.41
   Malonyl-acyl-carrierprotein- + Butyryl-ACP ⇌ 3-Oxohexanoyl-[acp] + ACP + CO2  (cytosol)
   Genes: sig:N596_09345

19. 3-Hydroxyhexanoyl-[Acyl-Carrier Protein] Reductase, EC 1.1.1.100, 2.3.1.85, 2.3.1.86
   NADP + D-3-Hydroxyhexanoyl-[acp] ⇌ NADPH + 3-Oxohexanoyl-[acp]  (cytosol)
   Genes: calo:Cal7507_2447 or sig:N596_00555 or ski:D7D50_00860

20. 3-oxoacyl-[acyl-carrier-protein] synthase, EC 2.3.1.179, 2.3.1.180, 2.3.1.41
   Myristoyl-ACP + Malonyl-acyl-carrierprotein- ⇌ 3-oxohexadecanoyl-acp + CO2 + ACP  (cytosol)
   Genes: sig:N596_09345

21. (3R)-3-Hydroxypalmitoyl-[acyl-carrier-protein]:NADP+ oxidoreductase, EC 1.1.1.100, 2.3.1.85, 2.3.1.86
   NADP + 2 H+ + R-3-hydroxypalmitoyl-acyl-carrierprotein- ⇌ NADPH + 3-oxohexadecanoyl-acp  (cytosol)
   Genes: calo:Cal7507_2447 or sig:N596_00555 or ski:D7D50_00860

22. 3-oxo-decanoyl-[acyl-carrier protein] synthase, EC 2.3.1.179, 2.3.1.180, 2.3.1.41
   Octanoyl-ACP + Malonyl-acyl-carrierprotein- ⇌ 3-oxodecanoyl-acp + CO2 + ACP  (cytosol)
   Genes: sig:N596_09345

23. (3R)-3-Hydroxydecanoyl-[acyl-carrier-protein]:NADP+ oxidoreductase, EC 1.1.1.100, 2.3.1.85, 2.3.1.86
   NADP + (R)-3-Hydroxydecanoyl-[acyl-carrier protein] ⇌ NADPH + H+ + 3-oxodecanoyl-acp  (cytosol)
   Genes: calo:Cal7507_2447 or sig:N596_00555 or ski:D7D50_00860

24. Beta-Ketoacyl-Acp Synthetase, EC 2.3.1.179, 2.3.1.180, 2.3.1.41
   Dodecanoyl-ACP + Malonyl-acyl-carrierprotein- ⇌ 3-oxotetradecanoyl-acp + CO2 + ACP  (cytosol)
   Genes: sig:N596_09345

25. 3-Oxo-Meristoyl-[Acyl-Carrier Protein] Reductase, EC 1.1.1.100, 2.3.1.85, 2.3.1.86
   NADP + HMA ⇌ NADPH + 3-oxotetradecanoyl-acp  (cytosol)
   Genes: calo:Cal7507_2447 or sig:N596_00555 or ski:D7D50_00860

26. 3-oxo-octanoyl-[acyl-carrier protein] synthase, EC 2.3.1.179, 2.3.1.180, 2.3.1.41
   H+ + Hexanoyl-ACP + Malonyl-acyl-carrierprotein- ⇌ 3-oxooctanoyl-acp + CO2 + ACP  (cytosol)
   Genes: sig:N596_09345

27. (3R)-3-Hydroxyoctanoyl-[acyl-carrier-protein]:NADP+ oxidoreductase, EC 1.1.1.100, 2.3.1.85, 2.3.1.86
   NADP + (R)-3-Hydroxyoctanoyl-[acyl-carrier protein] ⇌ NADPH + H+ + 3-oxooctanoyl-acp  (cytosol)
   Genes: calo:Cal7507_2447 or sig:N596_00555 or ski:D7D50_00860

28. Acetoacetyl-[Acyl-Carrier Protein] Synthase, EC 2.3.1.179, 2.3.1.180, 2.3.1.41
   Acetyl-ACP + Malonyl-acyl-carrierprotein- ⇌ Acetoacetyl-ACP + CO2 + ACP  (cytosol)
   Genes: sig:N596_09345

29. (3R)-3-Hydroxybutanoyl-[acyl-carrier protein]:NADP+ oxidoreductase, EC 1.1.1.100, 2.3.1.85, 2.3.1.86
   NADP + (R)-3-Hydroxybutanoyl-[acyl-carrier protein] ⇌ NADPH + Acetoacetyl-ACP  (cytosol)
   Genes: calo:Cal7507_2447 or sig:N596_00555 or ski:D7D50_00860

30. 3-oxo-dodecanoyl-[acyl-carrier protein] synthase, EC 2.3.1.179, 2.3.1.180, 2.3.1.41
   Decanoyl-ACP + Malonyl-acyl-carrierprotein- ⇌ 3-oxododecanoyl-acp + CO2 + ACP  (cytosol)
   Genes: sig:N596_09345

31. 3-Oxo-Dodecanoyl-[Acyl-Carrier Protein] Reductase, EC 1.1.1.100, 2.3.1.85, 2.3.1.86
   NADP + D-3-Hydroxydodecanoyl-[acp] ⇌ NADPH + 3-oxododecanoyl-acp  (cytosol)
   Genes: calo:Cal7507_2447 or sig:N596_00555 or ski:D7D50_00860

32. 3-Oxoacyl-[Acyl-Carrier-Protein] Synthase Homolog, EC 2.3.1.-, 2.3.1.179, 2.3.1.41
   H+ + hexadecanoyl-acp + Malonyl-acyl-carrierprotein- ⇌ 3-Oxostearoyl-[acp] + CO2 + ACP  (cytosol)
   Genes: sig:N596_09345

33. Fatty-Acyl-Acp Hydrolase (N-C8:0), EC 3.1.2.-, 3.1.2.14
   H2O + Octanoyl-ACP ⇌ octanoate + H+ + ACP  (cytosol)
   Genes: sip:N597_03560

34. Fatty-Acyl-Acp Hydrolase (N-C10:0), EC 3.1.2.-, 3.1.2.14
   H2O + Decanoyl-ACP ⇌ Decanoate + H+ + ACP  (cytosol)
   Genes: sip:N597_03560

35. 3.1.2.21-RXN, EC 3.1.2.14
   H2O + Dodecanoyl-ACP ⇌ ddca + H+ + ACP  (cytosol)
   Genes: sip:N597_03560

Genes: ski:D7D50_00870, stra:ATM98_08840, sig:N596_09365, sip:N597_01320, sip:N597_01310, sig:N596_09355, sig:N596_09345, sig:N596_09310, calo:Cal7507_2447, sig:N596_00555, ski:D7D50_00860, sip:N597_03560, sip:N597_01295

Subsystem: Fatty acid biosynthesis